Path2Models BMID000000141349: Tetracycline biosynthesis
Organism: Clostridium acetobutylicum DSM 1731
1 reaction and 4 genes.
The model assigns no subsystems; reactions are grouped by the KEGG pathway of their KEGG reaction, so a group may be only a fragment of its pathway. Arrows are two-way because the pipeline did not curate directions.

- H(+) + malonyl-CoA(5-) + ADP + phosphate ⇌ acetyl-CoA(4-) + ATP + bicarbonate in the intracellular. Acetyl-CoA:carbon-dioxide ligase (ADP-forming) (EC 6.4.1.2), encoded by SMB_RS18265 or accD or SMB_RS18275 or accB.

Genes: SMB_RS18265, accD, SMB_RS18275, accB